One subsystem of Path2Models BMID000000142249, a genome-scale metabolic model of Bacillus subtilis subsp. subtilis 6051-HGW: 43 reactions and 24 genes.
The model assigns no subsystems; reactions are grouped by the KEGG pathway of their KEGG reaction, so a group may be only a fragment of its pathway. Arrows are two-way because the pipeline did not curate directions.

1. Butyryl-[acyl-carrier protein]:malonyl-CoA C-acyltransferase(decarboxylating, oxoacyl- and enoyl-reducing and thioester-hydrolysing), EC 1.3.1.10
   H(+) + But-2-enoyl-[acyl-carrier protein] + NADPH ⇌ Butyryl-[acp] + NADP(+)  (intracellular)
   Genes: BSU6051_08650 or BSU6051_11720

2. butyryl-[acyl-carrier protein]:malonyl-[acyl-carrier-protein] C-acyltransferase (decarboxylating), EC 2.3.1.179, 2.3.1.180, 2.3.1.41, 2.3.1.85, 2.3.1.86
   CO(2) + 3-Oxohexanoyl-[acp] + holo-[acyl-carrier protein] ⇌ carboxyacetyl-[acyl-carrier protein] + Butyryl-[acp]  (intracellular)
   Genes: BSU6051_11340

3. Butyryl-[acyl-carrier protein]:malonyl-CoA C-acyltransferase(decarboxylating, oxoacyl- and enoyl-reducing), EC 1.3.1.9, 2.3.1.86
   H(+) + NADH(2-) + But-2-enoyl-[acyl-carrier protein] ⇌ Butyryl-[acp] + NAD(+)  (intracellular)
   Genes: BSU6051_11720 or BSU6051_08650

4. R07765, EC 1.3.1.93
   H(+) + NADH(2-) + (2E)-Octadecenoyl-[acp] ⇌ Octadecanoyl-[acyl-carrier protein] + NAD(+)  (intracellular)
   Genes: BSU6051_11720

5. Hexadecanoyl-[acyl-carrier protein]:malonyl-CoA C-acyltransferase(decarboxylating, oxoacyl- and enoyl-reducing), EC 1.3.1.9, 2.3.1.86
   H(+) + NADH(2-) + trans-Hexadec-2-enoyl-[acp] ⇌ NAD(+) + palmitoyl-[acyl-carrier protein]  (intracellular)
   Genes: BSU6051_11720 or BSU6051_08650

6. Hexadecanoyl-[acyl-carrier protein:malonyl-CoA C-acyltransferase(decarboxylating, oxoacyl- and enoyl-reducing and thioester-hydrolysing), EC 1.3.1.10, 2.3.1.85
   H(+) + trans-Hexadec-2-enoyl-[acp] + NADPH ⇌ NADP(+) + palmitoyl-[acyl-carrier protein]  (intracellular)
   Genes: BSU6051_08650 or BSU6051_11720

7. R07762, EC 2.3.1.179, 2.3.1.199, 2.3.1.41
   CO(2) + 3-Oxostearoyl-[acp] + holo-[acyl-carrier protein] ⇌ carboxyacetyl-[acyl-carrier protein] + palmitoyl-[acyl-carrier protein]  (intracellular)
   Genes: BSU6051_11340

8. Acyl-[acyl-carrier-protein]:malonyl-[acyl-carrier-protein] C-acyltransferase (decarboxylating), EC 2.3.1.179, 2.3.1.180, 2.3.1.41, 2.3.1.85, 2.3.1.86
   acetyl-[acyl-carrier protein] + carboxyacetyl-[acyl-carrier protein] ⇌ acetoacetyl-[acyl-carrier protein] + CO(2) + holo-[acyl-carrier protein]  (intracellular)
   Genes: BSU6051_10170 or BSU6051_11330 or BSU6051_11340

9. acetyl-CoA:[acyl-carrier-protein] S-acetyltransferase, EC 2.3.1.179, 2.3.1.180, 2.3.1.38, 2.3.1.41, 2.3.1.85, 2.3.1.86
   CoA + acetyl-[acyl-carrier protein] ⇌ acetyl-CoA(4-) + holo-[acyl-carrier protein]  (intracellular)
   Genes: BSU6051_10170 or BSU6051_11330

10. Tetradecanoyl-[acyl-carrier protein]:malonyl-[acyl-carrier-protein] C-acyltransferase (decarboxylating), EC 2.3.1.179, 2.3.1.180, 2.3.1.41, 2.3.1.85, 2.3.1.86
   CO(2) + 3-oxopalmitoyl-[acyl-carrier protein] + holo-[acyl-carrier protein] ⇌ carboxyacetyl-[acyl-carrier protein] + myristoyl-[acyl-carrier protein]  (intracellular)
   Genes: BSU6051_11340

11. dodecanoyl-[acyl-carrier-protein]:malonyl-[acyl-carrier-protein] C-acyltransferase (decarboxylating), EC 2.3.1.179, 2.3.1.180, 2.3.1.41, 2.3.1.85, 2.3.1.86
   CO(2) + 3-Oxotetradecanoyl-[acp] + holo-[acyl-carrier protein] ⇌ carboxyacetyl-[acyl-carrier protein] + a dodecanoyl-[acp]  (intracellular)
   Genes: BSU6051_11340

12. Dodecanoyl-[acyl-carrier protein]: malonyl-CoA C-acyltransferase(decarboxylating, oxoacyl- and enoyl-reducing and thioester-hydrolysing), EC 1.3.1.10, 2.3.1.85
   H(+) + trans-Dodec-2-enoyl-[acp] + NADPH ⇌ NADP(+) + a dodecanoyl-[acp]  (intracellular)
   Genes: BSU6051_08650 or BSU6051_11720

13. Dodecanoyl-[acyl-carrier protein]:malonyl-CoA C-acyltransferase(decarboxylating, oxoacyl- and enoyl-reducing), EC 1.3.1.9, 2.3.1.86
   H(+) + NADH(2-) + trans-Dodec-2-enoyl-[acp] ⇌ a dodecanoyl-[acp] + NAD(+)  (intracellular)
   Genes: BSU6051_11720 or BSU6051_08650

14. Tetradecanoyl-[acyl-carrier protein]:malonyl-CoA C-acyltransferase(decarboxylating, oxoacyl- and enoyl-reducing), EC 1.3.1.9, 2.3.1.86
   H(+) + NADH(2-) + trans-Tetradec-2-enoyl-[acp] ⇌ myristoyl-[acyl-carrier protein] + NAD(+)  (intracellular)
   Genes: BSU6051_11720 or BSU6051_08650

15. Tetradecanoyl-[acyl-carrier protein]:malonyl-CoA C-acyltransferase(decarboxylating, oxoacyl- and enoyl-reducing and thioester-hydrolysing), EC 1.3.1.10, 2.3.1.85
   H(+) + trans-Tetradec-2-enoyl-[acp] + NADPH ⇌ NADP(+) + myristoyl-[acyl-carrier protein]  (intracellular)
   Genes: BSU6051_08650 or BSU6051_11720

16. Decanoyl-[acyl-carrier protein]:malonyl-CoA C-acyltransferase(decarboxylating, oxoacyl- and enoyl-reducing and thioester-hydrolysing), EC 1.3.1.10, 2.3.1.85
   H(+) + trans-Dec-2-enoyl-[acp] + NADPH ⇌ decanoyl-[acyl-carrier protein] + NADP(+)  (intracellular)
   Genes: BSU6051_08650 or BSU6051_11720

17. Decanoyl-[acyl-carrier protein]:malonyl-[acyl-carrier-protein] C-acyltransferase (decarboxylating), EC 2.3.1.179, 2.3.1.180, 2.3.1.41, 2.3.1.85, 2.3.1.86
   CO(2) + 3-Oxododecanoyl-[acp] + holo-[acyl-carrier protein] ⇌ decanoyl-[acyl-carrier protein] + carboxyacetyl-[acyl-carrier protein]  (intracellular)
   Genes: BSU6051_11340

18. Decanoyl-[acyl-carrier protein]:malonyl-CoA C-acyltransferase(decarboxylating, oxoacyl- and enoyl-reducing), EC 1.3.1.9, 2.3.1.86
   H(+) + NADH(2-) + trans-Dec-2-enoyl-[acp] ⇌ decanoyl-[acyl-carrier protein] + NAD(+)  (intracellular)
   Genes: BSU6051_11720 or BSU6051_08650

19. Octanoyl-[acyl-carrier protein]:malonyl-CoA C-acyltransferase(decarboxylating, oxoacyl- and enoyl-reducing), EC 1.3.1.9, 2.3.1.86
   H(+) + NADH(2-) + trans-Oct-2-enoyl-[acp] ⇌ NAD(+) + octanoyl-[acyl-carrier protein]  (intracellular)
   Genes: BSU6051_11720 or BSU6051_08650

20. Hexanoyl-[acyl-carrier protein]:malonyl-CoA C-acyltransferase(decarboxylating, oxoacyl- and enoyl-reducing), EC 1.3.1.9, 2.3.1.86
   H(+) + NADH(2-) + trans-Hex-2-enoyl-[acp] ⇌ Hexanoyl-[acp] + NAD(+)  (intracellular)
   Genes: BSU6051_11720 or BSU6051_08650

21. Hexanoyl-[acyl-carrier protein]:oxoacyl- and enoyl-reducing and thioester-hydrolysing), EC 1.3.1.10, 2.3.1.85
   H(+) + trans-Hex-2-enoyl-[acp] + NADPH ⇌ Hexanoyl-[acp] + NADP(+)  (intracellular)
   Genes: BSU6051_08650 or BSU6051_11720

22. hexanoyl-[acyl-carrier protein]:malonyl-[acyl-carrier-protein] C-acyltransferase (decarboxylating), EC 2.3.1.179, 2.3.1.180, 2.3.1.41, 2.3.1.85, 2.3.1.86
   CO(2) + 3-Oxooctanoyl-[acp] + holo-[acyl-carrier protein] ⇌ carboxyacetyl-[acyl-carrier protein] + Hexanoyl-[acp]  (intracellular)
   Genes: BSU6051_11340

23. Octanoyl-[acyl-carrier protein]:malonyl-[acyl-carrier-protein] C-acyltransferase (decarboxylating), EC 2.3.1.179, 2.3.1.180, 2.3.1.41, 2.3.1.85, 2.3.1.86
   CO(2) + 3-Oxodecanoyl-[acp] + holo-[acyl-carrier protein] ⇌ carboxyacetyl-[acyl-carrier protein] + octanoyl-[acyl-carrier protein]  (intracellular)
   Genes: BSU6051_11340

24. Malonyl-CoA:[acyl-carrier-protein] S-malonyltransferase, EC 2.3.1.0, 2.3.1.39, 2.3.1.85, 2.3.1.86
   CoA + carboxyacetyl-[acyl-carrier protein] ⇌ malonyl-CoA(5-) + holo-[acyl-carrier protein]  (intracellular)
   Genes: BSU6051_15900

25. Acetyl-CoA:carbon-dioxide ligase (ADP-forming), EC 6.4.1.2
   H(+) + malonyl-CoA(5-) + ADP + phosphate ⇌ acetyl-CoA(4-) + ATP + bicarbonate  (intracellular)
   Genes: BSU6051_18239 or BSU6051_18240 or BSU6051_24340 or BSU6051_24350 or BSU6051_29200 or BSU6051_29210

26. Octanoyl-[acyl-carrier protein]:malonyl-CoA C-acyltransferase(decarboxylating, oxoacyl- and enoyl-reducing and thioester-hydrolysing), EC 1.3.1.10, 2.3.1.85
   H(+) + trans-Oct-2-enoyl-[acp] + NADPH ⇌ NADP(+) + octanoyl-[acyl-carrier protein]  (intracellular)
   Genes: BSU6051_08650 or BSU6051_11720

27. R07763, EC 1.1.1.100
   H(+) + 3-Oxostearoyl-[acp] + NADPH ⇌ 3-Hydroxyoctadecanoyl-[acp] + NADP(+)  (intracellular)
   Genes: BSU6051_11980 or BSU6051_15910 or BSU6051_16870 or BSU6051_18500 or BSU6051_29420 or BSU6051_32900 or BSU6051_33590 or BSU6051_37680

28. R07764, EC 4.2.1.134
   H2O + (2E)-Octadecenoyl-[acp] ⇌ 3-Hydroxyoctadecanoyl-[acp]  (intracellular)
   Genes: BSU6051_04030 or BSU6051_36370

29. (3R)-3-Hydroxypalmitoyl-[acyl-carrier-protein]:NADP+ oxidoreductase, EC 1.1.1.100, 2.3.1.85, 2.3.1.86
   H(+) + 3-oxopalmitoyl-[acyl-carrier protein] + NADPH ⇌ (3R)-3-Hydroxypalmitoyl-[acyl-carrier protein] + NADP(+)  (intracellular)
   Genes: BSU6051_11980 or BSU6051_15910 or BSU6051_16870 or BSU6051_18500 or BSU6051_29420 or BSU6051_32900 or BSU6051_33590 or BSU6051_37680

30. (3R)-3-Hydroxypalmitoyl-[acyl-carrier-protein] hydro-lyase, EC 2.3.1.85, 2.3.1.86, 4.2.1.59, 4.2.1.61
   H2O + trans-Hexadec-2-enoyl-[acp] ⇌ (3R)-3-Hydroxypalmitoyl-[acyl-carrier protein]  (intracellular)
   Genes: BSU6051_04030 or BSU6051_36370

31. (3R)-3-Hydroxytetradecanoyl-[acyl-carrier-protein]:NADP+ oxidoreductase, EC 1.1.1.100, 2.3.1.85, 2.3.1.86
   H(+) + 3-Oxotetradecanoyl-[acp] + NADPH ⇌ (3R)-3-Hydroxytetradecanoyl-[acyl-carrier protein] + NADP(+)  (intracellular)
   Genes: BSU6051_11980 or BSU6051_15910 or BSU6051_16870 or BSU6051_18500 or BSU6051_29420 or BSU6051_32900 or BSU6051_33590 or BSU6051_37680

32. (3R)-3-Hydroxypalmitoyl-[acyl-carrier-protein] hydro-lyase, EC 2.3.1.85, 2.3.1.86, 4.2.1.59, 4.2.1.61
   H2O + trans-Tetradec-2-enoyl-[acp] ⇌ (3R)-3-Hydroxytetradecanoyl-[acyl-carrier protein]  (intracellular)
   Genes: BSU6051_04030 or BSU6051_36370

33. (3R)-3-Hydroxydodecanoyl-[acyl-carrier-protein]:NADP+ oxidoreductase, EC 1.1.1.100, 2.3.1.85, 2.3.1.86
   H(+) + 3-Oxododecanoyl-[acp] + NADPH ⇌ (R)-3-Hydroxydodecanoyl-[acp] + NADP(+)  (intracellular)
   Genes: BSU6051_11980 or BSU6051_15910 or BSU6051_16870 or BSU6051_18500 or BSU6051_29420 or BSU6051_32900 or BSU6051_33590 or BSU6051_37680

34. (3R)-3-Hydroxybutanoyl-[acyl-carrier-protein] hydro-lyase, EC 2.3.1.85, 2.3.1.86, 4.2.1.58, 4.2.1.59, 4.2.1.60, 4.2.1.61
   H2O + trans-Dodec-2-enoyl-[acp] ⇌ (R)-3-Hydroxydodecanoyl-[acp]  (intracellular)
   Genes: BSU6051_04030 or BSU6051_36370

35. (3R)-3-Hydroxydecanoyl-[acyl-carrier-protein]:NADP+ oxidoreductase, EC 1.1.1.100, 2.3.1.85, 2.3.1.86
   H(+) + 3-Oxodecanoyl-[acp] + NADPH ⇌ (3R)-3-Hydroxydecanoyl-[acyl-carrier protein] + NADP(+)  (intracellular)
   Genes: BSU6051_11980 or BSU6051_15910 or BSU6051_16870 or BSU6051_18500 or BSU6051_29420 or BSU6051_32900 or BSU6051_33590 or BSU6051_37680

36. (3R)-3-Hydroxybutanoyl-[acyl-carrier-protein] hydro-lyase, EC 2.3.1.85, 2.3.1.86, 4.2.1.58, 4.2.1.59, 4.2.1.60, 4.2.1.61
   H2O + trans-Dec-2-enoyl-[acp] ⇌ (3R)-3-Hydroxydecanoyl-[acyl-carrier protein]  (intracellular)
   Genes: BSU6051_04030 or BSU6051_36370

37. (3R)-3-Hydroxyoctanoyl-[acyl-carrier-protein]:NADP+ oxidoreductase, EC 1.1.1.100, 2.3.1.85, 2.3.1.86
   H(+) + 3-Oxooctanoyl-[acp] + NADPH ⇌ (3R)-3-Hydroxyoctanoyl-[acyl-carrier protein] + NADP(+)  (intracellular)
   Genes: BSU6051_11980 or BSU6051_15910 or BSU6051_16870 or BSU6051_18500 or BSU6051_29420 or BSU6051_32900 or BSU6051_33590 or BSU6051_37680

38. (3R)-3-Hydroxybutanoyl-[acyl-carrier-protein] hydro-lyase, EC 2.3.1.85, 2.3.1.86, 4.2.1.58, 4.2.1.59, 4.2.1.61
   H2O + trans-Oct-2-enoyl-[acp] ⇌ (3R)-3-Hydroxyoctanoyl-[acyl-carrier protein]  (intracellular)
   Genes: BSU6051_04030 or BSU6051_36370

39. (3R)-3-Hydroxyhexanoyl-[acyl-carrier-protein]:NADP+ oxidoreductase, EC 1.1.1.100, 2.3.1.85, 2.3.1.86
   H(+) + 3-Oxohexanoyl-[acp] + NADPH ⇌ (R)-3-Hydroxyhexanoyl-[acp] + NADP(+)  (intracellular)
   Genes: BSU6051_11980 or BSU6051_15910 or BSU6051_16870 or BSU6051_18500 or BSU6051_29420 or BSU6051_32900 or BSU6051_33590 or BSU6051_37680

40. (3R)-3-Hydroxybutanoyl-[acyl-carrier-protein] hydro-lyase, EC 2.3.1.85, 2.3.1.86, 4.2.1.58, 4.2.1.59
   H2O + trans-Hex-2-enoyl-[acp] ⇌ (R)-3-Hydroxyhexanoyl-[acp]  (intracellular)
   Genes: BSU6051_04030 or BSU6051_36370

41. (3R)-3-Hydroxybutanoyl-[acyl-carrier protein]:NADP+ oxidoreductase, EC 1.1.1.100, 2.3.1.85, 2.3.1.86
   H(+) + acetoacetyl-[acyl-carrier protein] + NADPH ⇌ NADP(+) + (3R)-3-Hydroxybutanoyl-[acyl-carrier protein]  (intracellular)
   Genes: BSU6051_11980 or BSU6051_15910 or BSU6051_16870 or BSU6051_18500 or BSU6051_29420 or BSU6051_32900 or BSU6051_33590 or BSU6051_37680

42. (3R)-3-Hydroxybutanoyl-[acyl-carrier-protein] hydro-lyase, EC 4.2.1.58, 4.2.1.59
   H2O + But-2-enoyl-[acyl-carrier protein] ⇌ (3R)-3-Hydroxybutanoyl-[acyl-carrier protein]  (intracellular)
   Genes: BSU6051_04030 or BSU6051_36370

43. Palmitate:CoA ligase (AMP-forming), EC 6.2.1.12, 6.2.1.3
   diphosphate(3-) + AMP + palmitoyl-CoA ⇌ palmitate + CoA + ATP  (intracellular)
   Genes: BSU6051_10270 or BSU6051_28560

Genes: BSU6051_08650, BSU6051_11720, BSU6051_04030, BSU6051_36370, BSU6051_11340, BSU6051_11980, BSU6051_15910, BSU6051_16870, BSU6051_18500, BSU6051_29420, BSU6051_32900, BSU6051_33590, BSU6051_37680, BSU6051_10170, BSU6051_11330, BSU6051_15900, BSU6051_10270, BSU6051_28560, BSU6051_18239, BSU6051_18240, BSU6051_24340, BSU6051_24350, BSU6051_29200, BSU6051_29210

Subsystem: Fatty acid biosynthesis